One subsystem of Path2Models BMID000000140646, a genome-scale metabolic model of Erwinia amylovora (strain ATCC 49946 / CCPPB 0273 / Ea273 / 27-3): 16 reactions and 26 genes.
The model assigns no subsystems; reactions are grouped by the KEGG pathway of their KEGG reaction, so a group may be only a fragment of its pathway. Arrows are two-way because the pipeline did not curate directions.

reaction | equation | compartment | EC | gene rule | PMID
ATP:L-aspartate 4-phosphotransferase | ATP + L-aspartate(1-) <-> 4-phosphonato-L-aspartic acid(2-) + ADP | intracellular | 2.7.2.4 | EAM_0134 or EAM_0253 or EAM_0642 or MetaCyc_GJAV_139_MONOMER or MetaCyc_GJAV_282_MONOMER or MetaCyc_GJAV_679_MONOMER | -
L-Aspartate-4-semialdehyde:NADP+ oxidoreductase (phosphorylating) | H(+) + 4-phosphonato-L-aspartic acid(2-) + NADPH <-> L-aspartate 4-semialdehyde + NADP(+) + phosphate | intracellular | 1.2.1.11 | EAM_3273 or MetaCyc_GJAV_3372_MONOMER | -
L-Homoserine:NAD+ oxidoreductase | H(+) + NADH(2-) + L-aspartate 4-semialdehyde <-> L-homoserine zwitterion + NAD(+) | intracellular | 1.1.1.3 | EAM_0134 or EAM_0642 | -
L-homoserine:NADP+ oxidoreductase | H(+) + L-aspartate 4-semialdehyde + NADPH <-> L-homoserine zwitterion + NADP(+) | intracellular | 1.1.1.3 | EAM_0134 or EAM_0642 or MetaCyc_GJAV_139_MONOMER or MetaCyc_GJAV_679_MONOMER | -
2,3,4,5-Tetrahydrodipicolinate:NADP+ oxidoreductase | H(+) + NADPH + (S)-2,3-dihydrodipicolinate <-> (S)-2,3,4,5-tetrahydrodipicolinate(2-) + NADP(+) | intracellular | 1.3.1.26 | EAM_0659 | -
2,3,4,5-Tetrahydrodipicolinate:NAD+ oxidoreductase | H(+) + NADH(2-) + (S)-2,3-dihydrodipicolinate <-> (S)-2,3,4,5-tetrahydrodipicolinate(2-) + NAD(+) | intracellular | 1.3.1.26 | EAM_0659 | -
Succinyl-CoA:2,3,4,5-tetrahydropyridine-2,6-dicarboxylate N-succinyltransferase | H2O + (S)-2,3,4,5-tetrahydrodipicolinate(2-) + succinyl-CoA(5-) <-> CoA + L-2-succinylamino-6-oxoheptanedioate(3-) | intracellular | 2.3.1.117 | EAM_0816 | -
N-Succinyl-L-2,6-diaminoheptanedioate:2-oxoglutarate amino-transferase | L-2-succinylamino-6-oxoheptanedioate(3-) + L-glutamate <-> N-(3-carboxylatopropionyl)-LL-2,6-diaminopimelate(2-) + 2-oxoglutarate | intracellular | 2.6.1.17 | EAM_3227 or MetaCyc_GJAV_3326_MONOMER | -
N-Succinyl-LL-2,6-diaminoheptanedioate amidohydrolase | succinate(2-) + (2S,6S)-2,6-diaminopimelic acid dizwitterion <-> N-(3-carboxylatopropionyl)-LL-2,6-diaminopimelate(2-) + H2O | intracellular | 3.5.1.18 | EAM_2418 or MetaCyc_GJAV_2495_MONOMER | -
R04336 | H(+) + H2O + (S)-2,3,4,5-tetrahydrodipicolinate(2-) <-> (S)-2-amino-6-oxopimelate | intracellular | 3.5.99.- | - | -
L-aspartate-4-semialdehyde hydro-lyase [adding pyruvate and cyclizing; (2S,4S)-4-hydroxy-2,3,4,5-tetrahydrodipicolinate-forming] | pyruvate + L-aspartate 4-semialdehyde <-> H(+) + H2O + (4S)-4-hydroxy-2,3,4,5-tetrahydro-(2S)-dipicolinate | intracellular | 4.3.3.-, 4.3.3.7 | EAM_2432 or EAM_2488 or MetaCyc_GJAV_2509_MONOMER | -
UDP-N-acetylmuramoyl-L-alanyl-D-glutamyl-meso-2,6-diaminoheptanedioate:D-alanyl-D-alanine ligase(ADP-forming) | H(+) + UDP-N-acetylmuramoyl-L-alanyl-D-glutamyl-6-carboxy-L-lysyl-D-alanyl-D-alanine + ADP + phosphate <-> UDP-N-acetylmuramoyl-L-alanyl-D-gamma-glutamyl-meso-2,6-diaminoheptanedioate(4-) + ATP + D-alanyl-D-alanine | intracellular | 6.3.2.10, 6.3.2.15 | EAM_0694 or MetaCyc_GJAV_731_MONOMER | -
UDP-N-acetylmuramoyl-L-alanyl-D-glutamate:(L)-meso-2,6-diaminoheptanedioate gamma-ligase (ADP-forming) | H(+) + UDP-N-acetylmuramoyl-L-alanyl-D-gamma-glutamyl-meso-2,6-diaminoheptanedioate(4-) + ADP + phosphate <-> ATP + meso-2,6-diaminopimelic acid dizwitterion + UDP-N-acetylmuramoyl-L-alanyl-D-glutamate(4-) | intracellular | 6.3.2.13 | EAM_0693 or MetaCyc_GJAV_730_MONOMER | -
LL-2,6-Diaminoheptanedioate 2-epimerase | (2S,6S)-2,6-diaminopimelic acid dizwitterion <-> meso-2,6-diaminopimelic acid dizwitterion | intracellular | 5.1.1.7 | EAM_0183 or MetaCyc_GJAV_199_MONOMER | -
meso-2,6-diaminoheptanedioate carboxy-lyase (L-lysine-forming) | H(+) + meso-2,6-diaminopimelic acid dizwitterion <-> CO(2) + L-lysinium(1+) | intracellular | 4.1.1.20 | EAM_2771 or MetaCyc_GJAV_2860_MONOMER | -
2-Hydroxybutane-1,2,4-tricarboxylate hydro-lyase | H2O + but-1-ene-1,2,4-tricarboxylate <-> (2R)-homocitrate | intracellular | 4.2.1.114, 4.2.1.36, 4.2.1.79 | EAM_1866 | -

Subsystem: Lysine biosynthesis